AGORA2 Escherichia coli O103H25 str NIPH 11060424: Valine, leucine, and isoleucine metabolism
Organism: Escherichia coli O103H25 str NIPH 11060424
32 reactions and 37 genes.

1. acyl-CoA dehydrogenase (Isobutiryl-CoA), EC 1.3.8.1
   2 isobutyryl-CoA(4-) + O2 => 2 2-Methylprop-2-enoyl-CoA + 2 H2O  (cytosol)
   Genes: M3E_RS0101150
   MetaNetX MNXR428

2. (2S)-alpha-Leucine 2,3-aminomutase
   L-leucine <=> (3R)-beta-Leucine  (cytosol)
   Genes: M3E_RS0112135

3. dihydroxy-acid dehydratase (2,3-dihydroxy-3-methylbutanoate), EC 4.2.1.9
   (R)-2,3-Dihydroxy-3-methylbutanoate => 3-methyl-2-oxobutanoate + H2O  (cytosol)
   Genes: 1101440.4.4044.peg
   MetaNetX MNXR68691

4. 3-methyl-2-oxobutanoate synthase, EC 2.3.3.13, 4.1.3.12
   3-Carboxy-3-hydroxy-4-methylpentanoate + CoA + H+ <=> 3-methyl-2-oxobutanoate + Acetyl-CoA + H2O  (cytosol)
   Genes: 1101440.4.70.peg
   MetaNetX MNXR3135

5. Valine Transaminase, EC 2.6.1.42, 2.6.1.6
   2-Oxoglutarate + L-valine <=> 3-methyl-2-oxobutanoate + L-glutamate  (cytosol)
   Genes: 1101440.4.4045_18.peg
   KEGG R01214; MetaNetX MNXR96230

6. Valine-pyruvate aminotransferase, reversible, EC 2.6.1.66
   Pyruvate + L-valine <=> 3-methyl-2-oxobutanoate + L-alanine  (cytosol)
   Genes: 1101440.4.4292.peg
   MetaNetX MNXR5342

7. Isoleucine Transaminase, EC 2.6.1.42
   2-Oxoglutarate + L-isoleucine <=> 3-methyl-2-oxopentanoate + L-glutamate  (cytosol)
   Genes: 1101440.4.4045_18.peg
   Rhea 24804; KEGG R02199; MetaNetX MNXR96228

8. 2-oxoisovalerate dehydrogenase (acylating; 3-methyl-2-oxopentanoate), EC 1.2.1.25
   3-methyl-2-oxopentanoate + CoA + NAD+ => 2-methylbutanoyl-CoA(4-) + CO2 + NADH  (cytosol)
   MetaNetX MNXR79602

9. (S)-2-methylbutanoyl-CoA:oxygen 2,3-oxidoreductase, EC 1.3.8.1
   2 2-methylbutanoyl-CoA(4-) + O2 => 2 2-methylcrotonoyl-CoA(4-) + 2 H2O  (cytosol)
   Genes: M3E_RS0101150
   MetaNetX MNXR79601

10. Leucine Transaminase, EC 2.6.1.42, 2.6.1.6, 2.6.1.67
   2-Oxoglutarate + L-leucine <=> 4-methyl-2-oxopentanoate + L-glutamate  (cytosol)
   Genes: 1101440.4.4045_18.peg
   Rhea 18324; KEGG R01090; MetaNetX MNXR96229

11. 2-oxoisovalerate dehydrogenase (acylating; 4-methyl-2-oxopentaoate), EC 1.2.1.25
   4-methyl-2-oxopentanoate + CoA + NAD+ <=> CO2 + Isovaleryl-CoA + NADH  (cytosol)
   MetaNetX MNXR3955

12. 3 hydroxyisobutyrate dehydrogenase, EC 1.1.1.31
   3-hydroxy-2-methylpropanoate + NAD+ => 2-methyl-3-oxopropanoate + H+ + NADH  (cytosol)
   Genes: M3E_RS0112725 or M3E_RS0120190
   MetaNetX MNXR2960

13. (2R,3S)-3-methylmalate:NAD+ oxidoreductase
   D-erythro-3-Methylmalate + NAD+ => 2-Oxobutanoate + CO2 + NADH  (cytosol)
   Genes: 1101440.4.69.peg

14. (S)-2-Aceto-2-hydroxybutanoate pyruvate-lyase (carboxylating), EC 2.2.1.6
   2-Oxobutanoate + Hydroxy ethyl Thiamin diphosphate <=> (S)-2-Aceto-2-hydroxybutanoate + Thiamine diphosphate  (cytosol)
   Genes: 1101440.4.4046_7.peg or 1101440.4.4047_6.peg or 1101440.4.4134_6.peg or 1101440.4.4135_7.peg or 1101440.4.75_6.peg or 1101440.4.76_7.peg
   MetaNetX MNXR79679

15. (S)-2-Aceto-2-hydroxybutanoate isomerase, EC 1.1.1.86, 5.4.99.3
   (S)-2-Aceto-2-hydroxybutanoate <=> (R)-3-Hydroxy-3-methyl-2-oxopentanoate  (cytosol)
   Genes: (WP_000024951.1 or M3E_RS0120610) or (M3E_RS0120610 or WP_000024951.1)
   MetaNetX MNXR76597

16. (R)-2,3-Dihydroxy-3-methylpentanoate:NADP+ oxidoreductase, EC 1.1.1.86
   (R)-2,3-Dihydroxy-3-methylpentanoate + NADP+ <=> (R)-3-Hydroxy-3-methyl-2-oxopentanoate + H+ + NADPH  (cytosol)
   Genes: (WP_000024951.1 or M3E_RS0120610) or (M3E_RS0120610 or WP_000024951.1)
   MetaNetX MNXR83171

17. ketol-acid reductoisomerase (2-Acetolactate), EC 1.1.1.86
   (S)-2-Aceto-2-hydroxybutanoate + H+ + NADPH <=> (R)-2,3-Dihydroxy-3-methylpentanoate + NADP+  (cytosol)
   Genes: 1101440.4.4041.peg

18. Dihydroxy-acid dehydratase (2,3-dihydroxy-3-methylpentanoate), EC 4.2.1.9
   (R)-2,3-Dihydroxy-3-methylpentanoate => 3-methyl-2-oxopentanoate + H2O  (cytosol)
   Genes: 1101440.4.4044.peg
   MetaNetX MNXR79704

19. pyruvatethiamin diphosphate acetaldehydetransferase, EC 2.2.1.6
   H+ + Pyruvate + Thiamine diphosphate => CO2 + Hydroxy ethyl Thiamin diphosphate  (cytosol)
   Genes: ((M3E_RS0100350 or M3E_RS0121095 or M3E_RS0120640) and (WP_001252744.1 or M3E_RS0121100 or M3E_RS0120635 or M3E_RS0100355)) or (M3E_RS0100520 or WP_000003820.1) or WP_000168480.1
   MetaNetX MNXR73600

20. 2-Acetolactate pyruvate-lyase (carboxylating), EC 2.2.1.6
   (S)-2-Acetolactate + Thiamine diphosphate <=> Hydroxy ethyl Thiamin diphosphate + Pyruvate  (cytosol)
   Genes: 1101440.4.4046_7.peg or 1101440.4.4047_6.peg or 1101440.4.4134_6.peg or 1101440.4.4135_7.peg or 1101440.4.75_6.peg or 1101440.4.76_7.peg
   MetaNetX MNXR70454

21. acetolactate synthase, EC 2.2.1.6
   H+ + 2 Pyruvate => (S)-2-Acetolactate + CO2  (cytosol)
   Genes: WP_000168480.1
   MetaNetX MNXR68259

22. (S)-2-Acetolactate isomerase, EC 5.4.99.3, 1.1.1.86
   (S)-2-Acetolactate <=> 2-Oxo-3-hydroxyisovalerate  (cytosol)
   Genes: 1101440.4.4041.peg
   MetaNetX MNXR74397

23. ketol-acid reductoisomerase (2,3-dihydroxy-3-methylbutanoate), EC 1.1.1.86
   (R)-2,3-Dihydroxy-3-methylbutanoate + NADP+ <=> 2-Oxo-3-hydroxyisovalerate + H+ + NADPH  (cytosol)
   Genes: 1101440.4.4041.peg
   MetaNetX MNXR74267

24. ketol-acid reductoisomerase (2,3-dihydroxy-3-methylbutanoate), EC 1.1.1.86
   (R)-2,3-Dihydroxy-3-methylbutanoate + NADP+ <=> (S)-2-Acetolactate + H+ + NADPH  (cytosol)
   Genes: 1101440.4.4041.peg
   MetaNetX MNXR69294

25. Lipoamide synthase, EC 1.2.4.1
   S-Acetyldihydrolipoamide + Thiamine diphosphate => Hydroxy ethyl Thiamin diphosphate + lipoamide  (cytosol)
   Genes: M3E_RS0100520 or WP_000003820.1
   MetaNetX MNXR79609

26. 3-isopropylmalate dehydrogenase (EC 1.1.1.85)
   3-Carboxy-2-hydroxy-4-methylpentanoate + NAD+ <=> 3-Carboxy-4-methyl-2-oxopentanoate + H+ + NADH  (cytosol)
   Genes: 1101440.4.69.peg
   MetaNetX MNXR3132

27. 2-Oxo-4-methyl-3-carboxypentanoate decarboxylation, EC 1.1.1.85
   3-Carboxy-4-methyl-2-oxopentanoate + H+ => 4-methyl-2-oxopentanoate + CO2  (cytosol)
   MetaNetX MNXR3962

28. 3-isopropylmalate dehydratase, EC 4.2.1.33
   3-Carboxy-2-hydroxy-4-methylpentanoate <=> 2-Isopropylmaleate + H2O  (cytosol)
   Genes: 1101440.4.67_16.peg or 1101440.4.68_15.peg
   MetaNetX MNXR3134

29. 2-isopropylmalate hydratase, EC 4.2.1.33
   2-Isopropylmaleate + H2O <=> 3-Carboxy-3-hydroxy-4-methylpentanoate  (cytosol)
   Genes: 1101440.4.67_16.peg or 1101440.4.68_15.peg
   MetaNetX MNXR3133

30. 2-Methylacetyl-CoA thiolase, EC 2.3.1.16
   2-methylacetoacetyl-CoA(4-) + CoA => Acetyl-CoA + Propanoyl-CoA  (cytosol)
   Genes: WP_000531956.1 or M3E_RS0120195 or WP_000438729.1 or M3E_RS0112730
   MetaNetX MNXR342

31. Methylmalonyl Coenzyme A Decarboxylase, EC 4.1.1.9
   H+ + (S)-methylmalonyl-CoA(5-) => CO2 + Propanoyl-CoA  (cytosol)
   Genes: M3E_RS0116250 or WP_000122087.1
   MetaNetX MNXR74464

32. (2R,3S)-2-methylmalyl-CoA hydro-lyase (2-methylfumaryl-CoA-forming)
   L-erythro-3-Methylmalyl-CoA <=> H2O + H+ + Mesaconyl-CoA  (cytosol)
   Genes: WP_001283541.1 or M3E_RS0120190 or M3E_RS0112725

Genes: WP_000024951.1, M3E_RS0120610, 1101440.4.70.peg, 1101440.4.4046_7.peg, 1101440.4.4047_6.peg, 1101440.4.4134_6.peg, 1101440.4.4135_7.peg, 1101440.4.75_6.peg, 1101440.4.76_7.peg, WP_000168480.1, M3E_RS0100350, M3E_RS0121095, M3E_RS0120640, WP_001252744.1, M3E_RS0121100, M3E_RS0120635, M3E_RS0100355, M3E_RS0100520, WP_000003820.1, M3E_RS0101150, 1101440.4.4041.peg, M3E_RS0112135, 1101440.4.4044.peg, M3E_RS0112725, M3E_RS0120190, 1101440.4.4045_18.peg, 1101440.4.69.peg, 1101440.4.67_16.peg, 1101440.4.68_15.peg, WP_000531956.1, M3E_RS0120195, WP_000438729.1, M3E_RS0112730, M3E_RS0116250, WP_000122087.1, WP_001283541.1, 1101440.4.4292.peg